Cardiolipin Biosynthesis CL(12:0/15:0/16:1(11Z)/27:1(9Z)) (SMP0006078, PW006876)

Organism: Saccharomyces cerevisiae
Category: Metabolic

Description
The biosynthesis of cardiolipin (CL) begins in the endoplasmic reticulum. Glycerone phosphate interacts with an NADPH resulting in the release of NADP and glycerol 3-phosphate. Glycerol 3-phosphate reacts with glycerol-3-phosphate O-acyltransferase resulting in the release of 1-acyl-sn-glycerol 3-phosphate (lysophosphatidic acid or LysoPA). The resulting compound reacts with an acyl-CoA via lysophosphatidate acyltransferase, resulting in the release of a phosphatidic acid (PA or 1,2-diacyl-sn-glycerol 3-phosphate). Phosphatidic acid is transported to the mitochondrial outer membrane. Once in, it gets transported into the mitochondrial inner membrane. The phosphatidic acid reacts with cytidine triphosphate through a phosphatidate cytidyltransferase resulting in the release of a CDP-diacylglycerol (CDP-DG). The resulting compound reacts with a glycerol 3-phosphate through a CDP-diacylglycerol-glycerol-3-phosphate 3-phosphatidyltransferase resulting in the release of cytidine monophosphate and phosphatidylglycerophosphate (PGP). PGP reacts with phosphatidylglycerophosphatase GEP4 resulting in the release of phosphatidylglycerol (PG). PG reacts with a CDP-DG through a cardiolipin synthase resulting in the release of CL and cytidine monophosphate. Cardiolipin remodelling begins with the removal of an acyl chain to form 1-monolysocardiolipin (1-MLCL) via the lipase Cld1p. This is followed by the enzyme Taz1p transferring an acyl chain from a phospholipid (e.g. phosphatidylcholine) to reform cardiolipin.

Reactions and transport
1. Hydrogen Ion + Glycerone phosphate + NADPH => NADP + Glycerol 3-phosphate
2. (2E)-Hexadecenoyl-CoA + Glycerol 3-phosphate => Coenzyme A + 1-palmitoylglycerol 3-phosphate; enzyme: Glycerol-3-phosphate O-acyltransferase (GPT2, SCT1)
3. Palmityl-CoA + 1-palmitoylglycerol 3-phosphate => Coenzyme A + PA(12:0/15:0); enzyme: oleoyl-CoA: lysophosphatidate acyltransferase (LOA1, ALE1, TGL4, SLC1, TGL5)
4. Transport: PA(12:0/15:0) [Mitochondrial Outer Membrane] => PA(12:0/15:0) [Inner Membrane]; transporter: Ups1/Mdm35p heterodimer (UPS1, MDM35)
5. Transport: PA(12:0/15:0) [Endoplasmic Reticulum] => PA(12:0/15:0) [Mitochondrial Outer Membrane]; transporter: ERMES COMPLEX (MMM1, MDM12, MDM10, MDM34)
6. Cytidine triphosphate + Hydrogen Ion + PA(12:0/15:0) => CDP-DG(12:0/15:0) + Pyrophosphate; enzyme: Phosphatidate cytidylyltransferase (CDS1, TAM41); EC 2.7.7.41
7. CDP-DG(12:0/15:0) + Glycerol 3-phosphate => Cytidine monophosphate + PGP(16:0/16:0) + Hydrogen Ion; enzyme: CDP-diacylglycerol--glycerol-3-phosphate 3-phosphatidyltransferase (PGS1); EC 2.7.8.5
8. Water + PGP(16:0/16:0) => PG(16:0/16:0) + Phosphate; enzyme: Phosphatidylglycerophosphatase GEP4, mitochondrial (GEP4); EC 3.1.3.27
9. PG(16:0/16:0) + CDP-DG(16:1(11Z)/27:1(9Z)) => Cytidine monophosphate + CL(12:0/15:0/16:1(11Z)/27:1(9Z)) + Hydrogen Ion; enzyme: Cardiolipin synthase (CMP-forming) (CRD1); EC 2.7.8.41
10. CL(12:0/15:0/16:1(11Z)/27:1(9Z)) => CL(12:0/15:0/16:1(11Z)/27:1(9Z)) (the change is not specified)
11. CL(12:0/15:0/16:1(11Z)/27:1(9Z)) => 1-MLCL(0:0/16:0/16:0/16:0); enzyme: lipase Cldp1 (CENPK1137D_3078)
12. 1-MLCL(0:0/16:0/16:0/16:0) => 2-MLCL(16:0/16:0/16:0/0:0)
13. 2-MLCL(16:0/16:0/16:0/0:0) => 2-MLCL(16:0/16:0/16:0/0:0) (the change is not specified)
14. 2-MLCL(16:0/16:0/16:0/0:0) => CL(12:0/15:0/16:1(11Z)/27:1(9Z)); enzyme: transacylase Taz1p (CENPK1137D_1833)

Proteins
Glycerol-3-phosphate O-acyltransferase 2 (GPT2, P36148); Glycerol-3-phosphate O-acyltransferase 1 (SCT1, P32784); acyl-CoA:lyso-phospholipid acyltransferase (ALE1, Q08548); Probable 1-acyl-sn-glycerol-3-phosphate acyltransferase (SLC1, P33333); Lipase 4 (TGL4, P36165); Lysophosphatidic acid:oleoyl-CoA acyltransferase 1 (LOA1, Q06508); Lipase 5 (TGL5, Q12043); CDP-diacylglycerol--glycerol-3-phosphate 3-phosphatidyltransferase (PGS1, P25578); Phosphatidate cytidylyltransferase, mitochondrial (TAM41, P53230); Phosphatidylglycerophosphatase GEP4, mitochondrial (GEP4, P38812); Protein UPS1, mitochondrial (UPS1, Q05776); Mitochondrial distribution and morphology protein 34 (MDM34, P53083); Phosphatidate cytidylyltransferase (CDS1, P38221); Mitochondrial distribution and morphology protein 35 (MDM35, O60200); Maintenance of mitochondrial morphology protein 1 (MMM1, P41800); Mitochondrial distribution and morphology protein 10 (MDM10, P18409); Mitochondrial distribution and morphology protein 12 (MDM12, Q92328); Cardiolipin synthase (CMP-forming) (CRD1, Q07560); lipase Cldp1 (CENPK1137D_3078, N1P9W4); transacylase Taz1p (CENPK1137D_1833, N1NWI7)

Metabolites
(2E)-Hexadecenoyl-CoA; 1-MLCL(0:0/16:0/16:0/16:0); 1-palmitoylglycerol 3-phosphate; 2-MLCL(16:0/16:0/16:0/0:0); CDP-DG(12:0/15:0); CDP-DG(16:1(11Z)/27:1(9Z)); CL(12:0/15:0/16:1(11Z)/27:1(9Z)); Coenzyme A; Cytidine monophosphate; Cytidine triphosphate; Glycerol 3-phosphate; Glycerone phosphate; Hydrogen Ion; NADP; NADPH; PA(12:0/15:0); PG(16:0/16:0); PGP(16:0/16:0); Palmityl-CoA; Phosphate; Pyrophosphate; Water